Aminoacyl-tRNA biosynthesis in Helicobacter pylori (strain India7)
Subsystem of Path2Models BMID000000142731, a genome-scale metabolic model of Helicobacter pylori (strain India7). It holds 23 reactions and 26 genes.
The model assigns no subsystems; reactions are grouped by the KEGG pathway of their KEGG reaction, so a group may be only a fragment of its pathway. Arrows are two-way because the pipeline did not curate directions.

reaction | equation | compartment | EC | gene rule | PMID
selenophosphate:L-seryl-tRNASec selenium transferase | H(+) + phosphate + L-selenocysteinyl-tRNA(Sec) <=> selenophosphate + L-seryl-tRNA(Sec) | intracellular | 2.9.1.1 | HPIN_07545 | -
L-serine:tRNASec ligase (AMP-forming) | H(+) + ATP + L-serine + tRNA(Sec) <=> diphosphate(3-) + AMP + L-seryl-tRNA(Sec) | intracellular | 6.1.1.11 | HPIN_07710 | -
L-glutamate:tRNA(Glu) ligase (AMP-forming) | ATP + L-glutamate + tRNA(Glu) <=> diphosphate(3-) + AMP + L-glutamyl-tRNA(Glu) | intracellular | 6.1.1.17, 6.1.1.24 | HPIN_02135 or HPIN_03425 | -
Glu-tRNA(Gln):L-glutamine amido-ligase(ADP-forming) | H2O + ATP + L-glutamine zwitterion + L-glutamyl-tRNA(Glu) <=> 2 H(+) + ADP + L-glutamate + Gln-tRNA(Gln) + phosphate | intracellular | 6.3.5.7 | HPIN_02445 or HPIN_03350 or HPIN_04975 | -
Asp-tRNA(Asn):L-glutamine amido-ligase (ADP-forming) | H2O + ATP + L-glutamine zwitterion + L-aspartyl-tRNA(Asn) <=> 2 H(+) + ADP + L-glutamate + Asn-tRNA(Asn) + phosphate | intracellular | 6.3.5.6 | HPIN_02445 or HPIN_03350 or HPIN_04975 | -
L-Isoleucine:tRNA(Ile) ligase (AMP-forming) | H(+) + diphosphate(3-) + AMP + L-isoleucyl-tRNA(Ile) <=> L-isoleucine zwitterion + ATP + tRNA(Ile) | intracellular | 6.1.1.5 | HPIN_08035 | -
L-Histidine:tRNA(His) ligase (AMP-forming) | H(+) + diphosphate(3-) + AMP + L-histidyl-tRNA(His) <=> L-histidine zwitterion + ATP + tRNA(His) | intracellular | 6.1.1.21 | HPIN_06270 | -
L-Phenylalanine:tRNA(Ala) ligase (AMP-forming) | H(+) + diphosphate(3-) + AMP + L-phenylalanyl-tRNA(Phe) <=> ATP + tRNA(Phe) + L-phenylalanine | intracellular | 6.1.1.20 | HPIN_05180 or HPIN_05185 | -
L-Arginine:tRNA(Arg) ligase (AMP-forming) | 2 H(+) + diphosphate(3-) + AMP + Arg-tRNA(Arg) <=> ATP + L-argininium(1+) + tRNA(Arg) | intracellular | 6.1.1.19 | HPIN_01450 | -
L-Cysteine:tRNA(Cys) ligase (AMP-forming) | H(+) + ATP + L-cysteine zwitterion + tRNA(Cys) <=> diphosphate(3-) + AMP + L-cysteinyl-tRNA(Cys) | intracellular | 6.1.1.16 | HPIN_04485 | -
glycine:tRNA(Gly) ligase (AMP-forming) | H(+) + diphosphate(3-) + AMP + glycyl-tRNA(Gly) <=> glycine + ATP + tRNA(Gly) | intracellular | 6.1.1.14 | HPIN_04905 or HPIN_04960 | -
L-Aspartate:tRNA(Asp) ligase (AMP-forming) | ATP + L-aspartate(1-) + tRNA(Asp) <=> diphosphate(3-) + AMP + L-aspartyl-tRNA(Asn) | intracellular | 6.1.1.12, 6.1.1.23 | HPIN_03580 | -
L-Serine:tRNA(Ser) ligase (AMP-forming) | H(+) + diphosphate(3-) + AMP + L-seryl-tRNA(Ser) <=> ATP + L-serine + tRNA(Ser) | intracellular | 6.1.1.11 | HPIN_07710 | -
L-Methionine:tRNAMet ligase (AMP-forming) | H(+) + diphosphate(3-) + AMP + Met-tRNA(Met) <=> ATP + L-methionine zwitterion + tRNA(Met) | intracellular | 6.1.1.10 | HPIN_05110 | -
L-Valine:tRNAVal ligase (AMP-forming) | H(+) + diphosphate(3-) + AMP + L-valyl-tRNA(Val) <=> L-valine zwitterion + ATP + tRNA(Val) | intracellular | 6.1.1.9 | HPIN_05735 | -
L-Alanine:tRNA(Ala) ligase (AMP-forming) | H(+) + diphosphate(3-) + AMP + Ala-tRNA(Ala) <=> ATP + L-alanine zwitterion + tRNA(Ala) | intracellular | 6.1.1.7 | HPIN_06550 | -
L-Lysine:tRNALys ligase (AMP-forming) | H(+) + ATP + L-lysinium(1+) + MNXM95609 <=> diphosphate(3-) + AMP + L-lysyl-tRNA(Lys) | intracellular | 6.1.1.6 | HPIN_06225 | -
L-Leucine:tRNA(Leu) ligase (AMP-forming) | H(+) + diphosphate(3-) + AMP + Leu-tRNA(Leu) <=> L-leucine zwitterion + ATP + tRNA(Leu) | intracellular | 6.1.1.4 | HPIN_08205 | -
L-Threonine:tRNA(Thr) ligase (AMP-forming) | H(+) + diphosphate(3-) + AMP + L-threonyl-tRNA(Thr) <=> L-threonine zwitterion + ATP + tRNA(Thr) | intracellular | 6.1.1.3 | HPIN_00590 | -
L-Tryptophan -tRNA(Trp) ligase (AMP-forming) | H(+) + diphosphate(3-) + AMP + L-tryptophyl-tRNA(Trp) <=> ATP + tRNA(Trp) + L-tryptophan zwitterion | intracellular | 6.1.1.2 | HPIN_06620 | -
L-Tyrosine:tRNA(Tyr) ligase (AMP-forming) | H(+) + diphosphate(3-) + AMP + L-tyrosyl-tRNA(Tyr) <=> ATP + L-tyrosine zwitterion + tRNA(Tyr) | intracellular | 6.1.1.1 | HPIN_02725 | -
L-proline:tRNA(Pro) ligase (AMP-forming) | H(+) + diphosphate(3-) + AMP + L-prolyl-tRNA(Pro) <=> L-proline + ATP + tRNA(Pro) | intracellular | 6.1.1.15 | HPIN_01065 | -
10-Formyltetrahydrofolate:L-methionyl-tRNA N-formyltransferase | (6S)-5,6,7,8-tetrahydrofolate + N-formylmethionyl-tRNA(fMet) <=> 10-formyltetrahydrofolate(2-) + Met-tRNA(Met) | intracellular | 2.1.2.9 | HPIN_05660 | -

Genes: HPIN_07545, HPIN_05660, HPIN_02135, HPIN_03425, HPIN_08035, HPIN_06270, HPIN_05180, HPIN_05185, HPIN_01450, HPIN_04485, HPIN_04905, HPIN_04960, HPIN_03580, HPIN_07710, HPIN_05110, HPIN_05735, HPIN_06550, HPIN_06225, HPIN_08205, HPIN_00590, HPIN_06620, HPIN_02725, HPIN_01065, HPIN_02445, HPIN_03350, HPIN_04975